Biosynthesis of cofactors - Metallosphaera javensis
KEGG pathway mjn01240
Organism: Metallosphaera javensis (Prokaryotes > Archaea > Thermoproteota > Metallosphaera)
Derived from the reference map by orthology, which does not show that the pathway is active here.
Class: Pathway map

Pyrimidine ribonucleotide biosynthesis, UMP => UDP/UTP,CDP/CTP (module M00052, complete in this genome):
Step 1: UMP <=> UDP. ATP + UMP <=> ADP + UDP (R00158, EC 2.7.4.22). Catalysed by uridylate kinase: MjAS7_2892.
Step 2: UDP <=> UTP. ATP + UDP <=> ADP + UTP (R00156, EC 2.7.4.6). Catalysed by nucleoside-diphosphate kinase: MjAS7_0616.
Step 3: UTP => CTP. ATP + UTP + Ammonia <=> ADP + Orthophosphate + CTP (R00571, EC 6.3.4.2). Catalysed by CTP synthase: MjAS7_0814. Alternatively: ATP + UTP + L-Glutamine + H2O <=> ADP + Orthophosphate + CTP + L-Glutamate (R00573, EC 6.3.4.2). Catalysed by CTP synthase: MjAS7_0814.
Step 4: CTP <=> CDP. ATP + CDP <=> ADP + CTP (R00570, EC 2.7.4.6). Catalysed by nucleoside-diphosphate kinase: MjAS7_0616.

Molybdenum cofactor biosynthesis, GTP => molybdenum cofactor (module M00880, complete in this genome):
Step 1: GTP => (8S)-3',8-Cyclo-7,8-dihydroguanosine 5'-triphosphate. GTP + S-Adenosyl-L-methionine + Reduced acceptor <=> (8S)-3',8-Cyclo-7,8-dihydroguanosine 5'-triphosphate + 5'-Deoxyadenosine + L-Methionine + Acceptor (R09394, EC 4.1.99.22). Catalysed by GTP 3',8-cyclase: MjAS7_2720.
Step 2: (8S)-3',8-Cyclo-7,8-dihydroguanosine 5'-triphosphate => Precursor Z. (8S)-3',8-Cyclo-7,8-dihydroguanosine 5'-triphosphate + H2O <=> Precursor Z + Diphosphate (R11372, EC 4.6.1.17). Catalysed by cyclic pyranopterin monophosphate synthase: MjAS7_0349.
Step 3: Precursor Z => Molybdopterin. Precursor Z + 2 Thiocarboxy-[sulfur-carrier protein] <=> Molybdopterin + 2 Sulfur-carrier protein (R09395, EC 2.8.1.12). Catalysed by MoaE-MoaD fusion protein: MjAS7_1408.
Step 4: Molybdopterin => Adenylated molybdopterin. ATP + Molybdopterin <=> Diphosphate + Adenylated molybdopterin (R09726, EC 2.7.7.75). Catalysed by molybdopterin adenylyltransferase: MjAS7_1298.
Step 5: Adenylated molybdopterin => Molybdoenzyme molybdenum cofactor. Adenylated molybdopterin + Molybdate <=> Molybdoenzyme molybdenum cofactor + AMP + H2O (R09735, EC 2.10.1.1). Catalysed by molybdopterin molybdotransferase: MjAS7_0324.

Thiamine biosynthesis, archaea, AIR (+ NAD+) => TMP/TPP (module M00896, complete in this genome):
Step 1: Glycine + NAD+ => ADP-5-ethyl-4-methylthiazole-2-carboxylate. NAD+ + Glycine + Hydrogen sulfide <=> Nicotinamide + ADP-5-ethyl-4-methylthiazole-2-carboxylate + 3 H2O (R12026, EC 2.4.2.59). Catalysed by sulfide-dependent adenosine diphosphate thiazole synthase: MjAS7_0513.
Step 2: ADP-5-ethyl-4-methylthiazole-2-carboxylate => 2-(2-Carboxy-4-methylthiazol-5-yl)ethyl phosphate. Reaction R10711. No gene is listed for this step.
Step 3: New starting compound: Aminoimidazole ribotide => 4-Amino-2-methyl-5-(phosphooxymethyl)pyrimidine. Aminoimidazole ribotide + S-Adenosyl-L-methionine <=> 4-Amino-2-methyl-5-(phosphooxymethyl)pyrimidine + 5'-Deoxyadenosine + L-Methionine + Formate + CO (R03472, EC 4.1.99.17). Catalysed by phosphomethylpyrimidine synthase: MjAS7_1737.
Step 4: 4-Amino-2-methyl-5-(phosphooxymethyl)pyrimidine => 4-Amino-5-hydroxymethyl-2-methylpyrimidine diphosphate. ATP + 4-Amino-2-methyl-5-(phosphooxymethyl)pyrimidine <=> ADP + 4-Amino-5-hydroxymethyl-2-methylpyrimidine diphosphate (R04509, EC 2.7.4.7). Catalysed by hydroxymethylpyrimidine kinase / phosphomethylpyrimidine kinase / thiamine-phosphate diphosphorylase: MjAS7_1409.
Step 5: 4-Amino-5-hydroxymethyl-2-methylpyrimidine diphosphate + 2-(2-Carboxy-4-methylthiazol-5-yl)ethyl phosphate => Thiamin monophosphate. 4-Amino-5-hydroxymethyl-2-methylpyrimidine diphosphate + 2-(2-Carboxy-4-methylthiazol-5-yl)ethyl phosphate <=> Thiamin monophosphate + Diphosphate + CO2 (R10712, EC 2.5.1.3). Catalysed by hydroxymethylpyrimidine kinase / phosphomethylpyrimidine kinase / thiamine-phosphate diphosphorylase: MjAS7_1409; thiamine-phosphate diphosphorylase: MjAS7_1321.
Step 6: Thiamin monophosphate => Thiamin diphosphate. ATP + Thiamin monophosphate <=> ADP + Thiamin diphosphate (R00617, EC 2.7.4.16). Catalysed by thiamine-monophosphate kinase: MjAS7_0606.

Adenine ribonucleotide biosynthesis, IMP => ADP,ATP (module M00049, complete in this genome):
Step 1: IMP => N6-(1,2-Dicarboxyethyl)-AMP. GTP + IMP + L-Aspartate <=> GDP + Orthophosphate + N6-(1,2-Dicarboxyethyl)-AMP (R01135, EC 6.3.4.4). Catalysed by adenylosuccinate synthase: MjAS7_0602.
Step 2: N6-(1,2-Dicarboxyethyl)-AMP => AMP. N6-(1,2-Dicarboxyethyl)-AMP <=> Fumarate + AMP (R01083, EC 4.3.2.2). Catalysed by adenylosuccinate lyase: MjAS7_0605.
Step 3: AMP => ADP. ATP + AMP <=> 2 ADP (R00127, EC 2.7.4.3). Catalysed by adenylate kinase: MjAS7_0705; adenylate kinase: MjAS7_0487.
Step 4: ADP => ATP. ATP + NDP <=> ADP + Nucleoside triphosphate (R00331, EC 2.7.4.6). Catalysed by nucleoside-diphosphate kinase: MjAS7_0616.

Cobalamin biosynthesis, anaerobic, uroporphyrinogen III => sirohydrochlorin => cobyrinate a,c-diamide (module M00924, partly present):
Step 1: Uroporphyrinogen III => Precorrin 2. 2 S-Adenosyl-L-methionine + Uroporphyrinogen III <=> 2 S-Adenosyl-L-homocysteine + Precorrin 2 (R03194, EC 2.1.1.107). Catalysed by uroporphyrin-III C-methyltransferase: MjAS7_1369, MjAS7_1801.
Step 2: Precorrin 2 => Sirohydrochlorin. Precorrin 2 + NAD+ <=> Sirohydrochlorin + NADH + H+ (R03947, EC 1.3.1.76). Catalysed by precorrin-2 dehydrogenase: MjAS7_0799.
Step 3: Sirohydrochlorin => Cobalt-sirohydrochlorin. Sirohydrochlorin + Cobalt ion <=> Cobalt-sirohydrochlorin + 2 H+ (R05807, EC 4.99.1.3). Catalysed by sirohydrochlorin cobaltochelatase: MjAS7_0537.
Step 4: Cobalt-sirohydrochlorin => Cobalt-factor III. Cobalt-sirohydrochlorin + S-Adenosyl-L-methionine <=> Cobalt-factor III + S-Adenosyl-L-homocysteine (R05808, EC 2.1.1.151). Catalysed by precorrin-2/cobalt-factor-2 C20-methyltransferase: MjAS7_1459.
Step 5: Cobalt-factor III => Cobalt-precorrin 4. S-Adenosyl-L-methionine + Cobalt-factor III + Reduced acceptor <=> S-Adenosyl-L-homocysteine + Cobalt-precorrin 4 + Acceptor (R11580, EC 2.1.1.272). Catalysed by precorrin-3B C17-methyltransferase / cobalt-factor III methyltransferase: MjAS7_0396.
Step 6: Cobalt-precorrin 4 => Cobalt-precorrin 5A. Cobalt-precorrin 4 + S-Adenosyl-L-methionine <=> Cobalt-precorrin 5A + S-Adenosyl-L-homocysteine (R05810, EC 2.1.1.271). Catalysed by precorrin-4/cobalt-precorrin-4 C11-methyltransferase: MjAS7_1460.
Step 7: Cobalt-precorrin 5A => Cobalt-precorrin 5B. Cobalt-precorrin 5A + H2O <=> Cobalt-precorrin 5B + Acetaldehyde (R07772, EC 3.7.1.12). Catalysed by cobalt-precorrin 5A hydrolase: MjAS7_0395.
Step 8: Cobalt-precorrin 5B => Cobalt-precorrin 6. Cobalt-precorrin 5B + S-Adenosyl-L-methionine <=> Cobalt-precorrin 6 + S-Adenosyl-L-homocysteine (R07773, EC 2.1.1.195). Catalysed by cobalt-precorrin-5B (C1)-methyltransferase: MjAS7_0406.
Step 9: Cobalt-precorrin 6 => Cobalt-dihydro-precorrin 6. Reaction R05812. No gene is listed for this step.
Step 10: Cobalt-dihydro-precorrin 6 => Cobalt-precorrin 7. Cobalt-dihydro-precorrin 6 + S-Adenosyl-L-methionine <=> Cobalt-precorrin 7 + S-Adenosyl-L-homocysteine + CO2 (R07774, EC 2.1.1.196). Catalysed by cobalt-precorrin-6B (C15)-methyltransferase: MjAS7_0414.
Step 11: Cobalt-precorrin 7 => Cobalt-precorrin 8. Cobalt-precorrin 7 + S-Adenosyl-L-methionine <=> Cobalt-precorrin 8 + S-Adenosyl-L-homocysteine (R07775, EC 2.1.1.289). Catalysed by cobalt-precorrin-7 (C5)-methyltransferase: MjAS7_0407.
Step 12: Cobalt-precorrin 8 <=> Cobyrinate (R05814, EC 5.4.99.60). Catalysed by precorrin-8X/cobalt-precorrin-8 methylmutase: MjAS7_0404.
Step 13: Cobyrinate => Cob(II)yrinate a,c diamide. Cobyrinate + 2 L-Glutamine + 2 ATP + 2 H2O <=> Cob(II)yrinate a,c diamide + 2 L-Glutamate + 2 ADP + 2 Orthophosphate (R05815, EC 6.3.5.11). Catalysed by cobyrinic acid a,c-diamide synthase: MjAS7_0630.

Siroheme biosynthesis, glutamyl-tRNA => siroheme (module M00846, partly present):
Step 1: L-Glutamyl-tRNA(Glu) => (S)-4-Amino-5-oxopentanoate. L-Glutamyl-tRNA(Glu) + NADPH + H+ <=> (S)-4-Amino-5-oxopentanoate + tRNA(Glu) + NADP+ (R04109, EC 1.2.1.70). Catalysed by glutamyl-tRNA reductase: MjAS7_0800.
Step 2: (S)-4-Amino-5-oxopentanoate => 5-Aminolevulinate. 5-Aminolevulinate <=> (S)-4-Amino-5-oxopentanoate (R02272, EC 5.4.3.8). Catalysed by glutamate-1-semialdehyde 2,1-aminomutase: MjAS7_0802.
Step 3: 5-Aminolevulinate => Porphobilinogen. 2 5-Aminolevulinate <=> Porphobilinogen + 2 H2O (R00036, EC 4.2.1.24). Catalysed by porphobilinogen synthase: MjAS7_0801.
Step 4: Porphobilinogen => Hydroxymethylbilane. 4 Porphobilinogen + H2O <=> Hydroxymethylbilane + 4 Ammonia (R00084, EC 2.5.1.61). Catalysed by hydroxymethylbilane synthase: MjAS7_0803.
Step 5: Hydroxymethylbilane => Uroporphyrinogen III. Hydroxymethylbilane <=> Uroporphyrinogen III + H2O (R03165, EC 4.2.1.75). Catalysed by uroporphyrinogen-III synthase: MjAS7_0804.
Step 6: Uroporphyrinogen III => Precorrin 2. Reaction R03194 (MjAS7_1369, MjAS7_1801), as in step 1 of module M00924.
Step 7: Precorrin 2 => Sirohydrochlorin. Reaction R03947 (MjAS7_0799), as in step 2 of module M00924.
Step 8: Sirohydrochlorin => Siroheme. Reaction R02864. No gene is listed for this step.

Cobalamin biosynthesis, aerobic, uroporphyrinogen III => precorrin 2 => cobyrinate a,c-diamide (module M00925, partly present):
Step 1: Uroporphyrinogen III => Precorrin 2. Reaction R03194 (MjAS7_1369, MjAS7_1801), as in step 1 of module M00924.
Step 2: Precorrin 2 => Precorrin 3A. S-Adenosyl-L-methionine + Precorrin 2 <=> S-Adenosyl-L-homocysteine + Precorrin 3A + H+ (R03948, EC 2.1.1.130). Catalysed by precorrin-2/cobalt-factor-2 C20-methyltransferase: MjAS7_1459.
Step 3: Precorrin 3A => Precorrin 3B. Reaction R05217. No gene is listed for this step.
Step 4: Precorrin 3B => Precorrin 4. S-Adenosyl-L-methionine + Precorrin 3B <=> S-Adenosyl-L-homocysteine + Precorrin 4 (R05180, EC 2.1.1.131). Catalysed by precorrin-3B C17-methyltransferase / cobalt-factor III methyltransferase: MjAS7_0396.
Step 5: Precorrin 4 => Precorrin 5. S-Adenosyl-L-methionine + Precorrin 4 <=> S-Adenosyl-L-homocysteine + Precorrin 5 (R05181, EC 2.1.1.133). Catalysed by precorrin-4/cobalt-precorrin-4 C11-methyltransferase: MjAS7_1460.
Step 6: Precorrin 5 => Precorrin 6X. Reaction R05219. No gene is listed for this step.
Step 7: Precorrin 6X => Precorrin 6Y. Reaction R05150. No gene is listed for this step.
Step 8: Precorrin 6Y => Precorrin 8X. Reaction R05149. No gene is listed for this step.
Step 9: Precorrin 8X <=> Hydrogenobyrinate (R05177, EC 5.4.99.61). Catalysed by precorrin-8X/cobalt-precorrin-8 methylmutase: MjAS7_0404.
Step 10: Hydrogenobyrinate => Hydrogenobyrinate a,c diamide. Hydrogenobyrinate + 2 L-Glutamine + 2 ATP + 2 H2O <=> Hydrogenobyrinate a,c diamide + 2 Orthophosphate + 2 L-Glutamate + 2 ADP (R05224, EC 6.3.5.9). Catalysed by cobyrinic acid a,c-diamide synthase: MjAS7_0630.
Step 11: Hydrogenobyrinate a,c diamide => Cob(II)yrinate a,c diamide. Hydrogenobyrinate a,c diamide + Cobalt ion + ATP + H2O <=> Cob(II)yrinate a,c diamide + Orthophosphate + ADP + H+ (R05227, EC 6.6.1.2). Catalysed by cobaltochelatase CobN: MjAS7_0392.

De novo pyrimidine biosynthesis, glutamine (+ PRPP) => UMP (module M00051, partly present):
Step 1: L-Glutamine => Carbamoyl phosphate. 2 ATP + L-Glutamine + HCO3- + H2O <=> 2 ADP + Orthophosphate + L-Glutamate + Carbamoyl phosphate (R00575, EC 6.3.5.5). Catalysed by carbamoyl-phosphate synthase large subunit: MjAS7_0290; carbamoyl-phosphate synthase small subunit: MjAS7_0289.
Step 2: Carbamoyl phosphate => N-Carbamoyl-L-aspartate. Carbamoyl phosphate + L-Aspartate <=> Orthophosphate + N-Carbamoyl-L-aspartate (R01397, EC 2.1.3.2). Catalysed by aspartate carbamoyltransferase regulatory subunit: MjAS7_0264.
Step 3: N-Carbamoyl-L-aspartate => (S)-Dihydroorotate. (S)-Dihydroorotate + H2O <=> N-Carbamoyl-L-aspartate (R01993, EC 3.5.2.3). Catalysed by dihydroorotase: MjAS7_0262.
Step 4: (S)-Dihydroorotate => Orotate. (S)-Dihydroorotate + Fumarate <=> Orotate + Succinate (R01867, EC 1.3.98.1). Catalysed by dihydroorotate dehydrogenase (fumarate): MjAS7_0261.
Step 5: Orotate + 5-Phospho-alpha-D-ribose 1-diphosphate => Orotidine 5'-phosphate. Orotidine 5'-phosphate + Diphosphate <=> Orotate + 5-Phospho-alpha-D-ribose 1-diphosphate (R01870, EC 2.4.2.10). Catalysed by orotate phosphoribosyltransferase: MjAS7_0265.
Step 6: Orotidine 5'-phosphate => UMP. Orotidine 5'-phosphate <=> UMP + CO2 (R00965, EC 4.1.1.23). Catalysed by orotidine-5'-phosphate decarboxylase: MjAS7_0266.

Cobalamin biosynthesis, cobyrinate a,c-diamide => cobalamin (module M00122, partly present):
Step 1: Cob(II)yrinate a,c diamide => Adenosyl cobyrinate a,c diamide. 2 ATP + 2 Cob(II)yrinate a,c diamide + [Reduced NADPH---hemoprotein reductase] <=> 2 Triphosphate + 2 Adenosyl cobyrinate a,c diamide + [Oxidized NADPH---hemoprotein reductase] (R12184, EC 2.5.1.17). Catalysed by cob(I)alamin adenosyltransferase: MjAS7_0239, MjAS7_2703.
Step 2: Adenosyl cobyrinate a,c diamide => Adenosyl cobyrinate hexaamide. Adenosyl cobyrinate a,c diamide + 4 L-Glutamine + 4 ATP + 4 H2O <=> Adenosyl cobyrinate hexaamide + 4 L-Glutamate + 4 Orthophosphate + 4 ADP (R05225, EC 6.3.5.10). Catalysed by adenosylcobyric acid synthase: MjAS7_0785.
Step 3: Adenosyl cobyrinate hexaamide => Adenosyl cobinamide. ATP + Adenosyl cobyrinate hexaamide + (R)-1-Aminopropan-2-ol <=> ADP + Orthophosphate + Adenosyl cobinamide (R07302, EC 6.3.1.10). Catalysed by adenosylcobinamide-phosphate synthase: MjAS7_0783.
Step 4: Adenosyl cobinamide => Adenosyl cobinamide phosphate. Reaction R05221 or R06558. No gene is listed for this step.
- Alternative to steps 3-4: Adenosyl cobyrinate hexaamide => Adenosyl cobinamide phosphate. Adenosyl cobyrinate hexaamide + D-1-Aminopropan-2-ol O-phosphate + ATP <=> Adenosyl cobinamide phosphate + ADP + Orthophosphate (R06529, EC 6.3.1.10). Catalysed by adenosylcobinamide-phosphate synthase: MjAS7_0783.
Step 5: Adenosyl cobinamide phosphate => Adenosine-GDP-cobinamide. Reaction R05222. No gene is listed for this step.
Step 6: New starting compound: Dimethylbenzimidazole => N1-(5-Phospho-alpha-D-ribosyl)-5,6-dimethylbenzimidazole. Reaction R04148. No gene is listed for this step.
Step 7: N1-(5-Phospho-alpha-D-ribosyl)-5,6-dimethylbenzimidazole => alpha-Ribazole. Reaction R04594. No gene is listed for this step.
Step 8: Adenosine-GDP-cobinamide + alpha-Ribazole => Cobamide coenzyme. Cobamide coenzyme + GMP <=> Adenosine-GDP-cobinamide + alpha-Ribazole (R05223, EC 2.7.8.26). Catalysed by adenosylcobinamide-GDP ribazoletransferase: MjAS7_0784.

Riboflavin biosynthesis, fungi, GTP => riboflavin/FMN/FAD (module M00911, partly present):
Step 1: GTP => 2,5-Diamino-6-(5-phospho-D-ribosylamino)pyrimidin-4(3H)-one. Reaction R00425. No gene is listed for this step.
Step 2: 2,5-Diamino-6-(5-phospho-D-ribosylamino)pyrimidin-4(3H)-one => 2,5-Diamino-6-(5-phospho-D-ribitylamino)pyrimidin-4(3H)-one. 2,5-Diamino-6-(5-phospho-D-ribosylamino)pyrimidin-4(3H)-one + NADH + H+ <=> 2,5-Diamino-6-(5-phospho-D-ribitylamino)pyrimidin-4(3H)-one + NAD+ (R09375, EC 1.1.1.302). Catalysed by 2,5-diamino-6-(ribosylamino)-4(3H)-pyrimidinone 5'-phosphate reductase: MjAS7_0608. Alternatively: 2,5-Diamino-6-(5-phospho-D-ribosylamino)pyrimidin-4(3H)-one + NADPH + H+ <=> 2,5-Diamino-6-(5-phospho-D-ribitylamino)pyrimidin-4(3H)-one + NADP+ (R09376, EC 1.1.1.302). Catalysed by 2,5-diamino-6-(ribosylamino)-4(3H)-pyrimidinone 5'-phosphate reductase: MjAS7_0608.
Step 3: 2,5-Diamino-6-(5-phospho-D-ribitylamino)pyrimidin-4(3H)-one => 5-Amino-6-(5'-phospho-D-ribitylamino)uracil. Reaction R09377. No gene is listed for this step.
Step 4: 5-Amino-6-(5'-phospho-D-ribitylamino)uracil => 5-Amino-6-(1-D-ribitylamino)uracil. Reaction R07280. No gene is listed for this step.
Step 5: New starting compound: D-Ribulose 5-phosphate => L-3,4-Dihydroxybutan-2-one 4-phosphate. D-Ribulose 5-phosphate <=> L-3,4-Dihydroxybutan-2-one 4-phosphate + Formate (R07281, EC 4.1.99.12). Catalysed by 3,4-dihydroxy 2-butanone 4-phosphate synthase: MjAS7_0633.
Step 6: 5-Amino-6-(1-D-ribitylamino)uracil + L-3,4-Dihydroxybutan-2-one 4-phosphate => 6,7-Dimethyl-8-(D-ribityl)lumazine. 5-Amino-6-(1-D-ribitylamino)uracil + L-3,4-Dihydroxybutan-2-one 4-phosphate <=> 6,7-Dimethyl-8-(D-ribityl)lumazine + 2 H2O + Orthophosphate (R04457, EC 2.5.1.78). Catalysed by 6,7-dimethyl-8-ribityllumazine synthase: MjAS7_0635.
Step 7: 6,7-Dimethyl-8-(D-ribityl)lumazine => Riboflavin. 2 6,7-Dimethyl-8-(D-ribityl)lumazine <=> Riboflavin + 5-Amino-6-(1-D-ribitylamino)uracil (R00066, EC 2.5.1.9). Catalysed by riboflavin synthase: MjAS7_0634.
Step 8: Riboflavin => FMN. Reaction R00549. No gene is listed for this step.
Step 9: FMN => FAD. Reaction R00161. No gene is listed for this step.

Coenzyme A biosynthesis, archaea, 2-oxoisovalerate => 4-phosphopantoate => CoA (module M00914, partly present):
Step 1: 3-Methyl-2-oxobutanoic acid => 2-Dehydropantoate. 5,10-Methylenetetrahydrofolate + 3-Methyl-2-oxobutanoic acid + H2O <=> Tetrahydrofolate + 2-Dehydropantoate (R01226, EC 2.1.2.11). Catalysed by 3-methyl-2-oxobutanoate hydroxymethyltransferase: MjAS7_1377.
Step 2: 2-Dehydropantoate => (R)-Pantoate. Reaction R02472. No gene is listed for this step.
Step 3: (R)-Pantoate => (R)-4-Phosphopantoate. ATP + (R)-Pantoate <=> ADP + (R)-4-Phosphopantoate (R09378, EC 2.7.1.169). Catalysed by pantoate kinase: MjAS7_1375.
Step 4: (R)-4-Phosphopantoate => D-4'-Phosphopantothenate. ATP + (R)-4-Phosphopantoate + beta-Alanine <=> AMP + Diphosphate + D-4'-Phosphopantothenate (R09379, EC 6.3.2.36). Catalysed by 4-phosphopantoate---beta-alanine ligase: MjAS7_1376.
Step 5: D-4'-Phosphopantothenate => (R)-4'-Phosphopantothenoyl-L-cysteine. CTP + D-4'-Phosphopantothenate + L-Cysteine <=> CMP + Diphosphate + (R)-4'-Phosphopantothenoyl-L-cysteine (R04231, EC 6.3.2.5). Catalysed by phosphopantothenoylcysteine decarboxylase / phosphopantothenate---cysteine ligase: MjAS7_0727.
Step 6: (R)-4'-Phosphopantothenoyl-L-cysteine => Pantetheine 4'-phosphate. (R)-4'-Phosphopantothenoyl-L-cysteine <=> Pantetheine 4'-phosphate + CO2 (R03269, EC 4.1.1.36). Catalysed by phosphopantothenoylcysteine decarboxylase / phosphopantothenate---cysteine ligase: MjAS7_0727.
Step 7: Pantetheine 4'-phosphate => Dephospho-CoA. Reaction R03035. No gene is listed for this step.
Step 8: Dephospho-CoA => CoA. GTP + Dephospho-CoA <=> GDP + CoA (R12608, EC 2.7.1.237). Catalysed by GTP-dependent dephospho-CoA kinase: MjAS7_0531.

Heme biosynthesis, archaea, siroheme => heme (module M00847, partly present):
Step 1: Siroheme => 12,18-Didecarboxysiroheme. Reaction R12000. No gene is listed for this step.
Step 2: 12,18-Didecarboxysiroheme <=> Fe-coproporphyrin III (R12001). Catalysed by Fe-coproporphyrin III synthase: MjAS7_1252.
Step 3: Fe-coproporphyrin III => Heme. Fe-coproporphyrin III + 2 S-Adenosyl-L-methionine <=> Heme + 2 CO2 + 2 5'-Deoxyadenosine + 2 L-Methionine (R12002, EC 1.3.98.6). Catalysed by AdoMet-dependent heme synthase: MjAS7_1253.

Further reactions:
- L-Glutamate => L-Glutamyl-tRNA(Glu). tRNA(Glu) + L-Glutamate + ATP <=> L-Glutamyl-tRNA(Glu) + Diphosphate + AMP (R05578, EC 6.1.1.17). Catalysed by glutamyl-tRNA synthetase: MjAS7_0437.
- 3-Ketoglutaryl-[acp] methyl ester => 3-Hydroxyglutaryl-[acp] methyl ester. 3-Ketoglutaryl-[acp] methyl ester + NADPH + H+ <=> 3-Hydroxyglutaryl-[acp] methyl ester + NADP+ (R10116, EC 1.1.1.100). Catalysed by 3-oxoacyl-[acyl-carrier protein] reductase: MjAS7_0374, MjAS7_1013, MjAS7_1876, MjAS7_2158, MjAS7_2231, MjAS7_2890.
- 3-Ketopimeloyl-[acp] methyl ester => 3-Hydroxypimeloyl-[acp] methyl ester. 3-Ketopimeloyl-[acp] methyl ester + NADPH + H+ <=> 3-Hydroxypimeloyl-[acp] methyl ester + NADP+ (R10120, EC 1.1.1.100). Catalysed by 3-oxoacyl-[acyl-carrier protein] reductase: MjAS7_0374, MjAS7_1013, MjAS7_1876, MjAS7_2158, MjAS7_2231, MjAS7_2890.
- 1,4-Dihydroxy-2-naphthoate + all-trans-Polyprenyl diphosphate => Demethylmenaquinol. all-trans-Polyprenyl diphosphate + 1,4-Dihydroxy-2-naphthoate <=> Demethylmenaquinol + Diphosphate + CO2 (R10757, EC 2.5.1.74). Catalysed by 1,4-dihydroxy-2-naphthoate polyprenyltransferase: MjAS7_1931.
- Demethylmenaquinol => Menaquinol. Demethylmenaquinol + S-Adenosyl-L-methionine <=> Menaquinol + S-Adenosyl-L-homocysteine (R09736, EC 2.1.1.163). Catalysed by demethylmenaquinone methyltransferase / 2-methoxy-6-polyprenyl-1,4-benzoquinol methylase: MjAS7_2263.
- 4-Hydroxybenzoate + all-trans-Polyprenyl diphosphate => 4-Hydroxy-3-polyprenylbenzoate. all-trans-Polyprenyl diphosphate + 4-Hydroxybenzoate <=> 4-Hydroxy-3-polyprenylbenzoate + Diphosphate (R05000, EC 2.5.1.39). Catalysed by 4-hydroxybenzoate polyprenyltransferase: MjAS7_0400.
- 4-Hydroxy-3-polyprenylbenzoate => 2-Polyprenylphenol. 2-Polyprenylphenol + CO2 <=> 4-Hydroxy-3-polyprenylbenzoate (R04985, EC 4.1.1.98). Catalysed by 4-hydroxy-3-polyprenylbenzoate decarboxylase: MjAS7_2822; flavin prenyltransferase: MjAS7_0512.
- 2-Methoxy-6-all-trans-polyprenyl-1,4-benzoquinol => 5-Methoxy-2-methyl-3-(all-trans-polyprenyl)benzene-1,4-diol. S-Adenosyl-L-methionine + 2-Methoxy-6-all-trans-polyprenyl-1,4-benzoquinol <=> S-Adenosyl-L-homocysteine + 5-Methoxy-2-methyl-3-(all-trans-polyprenyl)benzene-1,4-diol (R09737, EC 2.1.1.201). Catalysed by demethylmenaquinone methyltransferase / 2-methoxy-6-polyprenyl-1,4-benzoquinol methylase: MjAS7_2263.
- Deamino-NAD+ => NAD+. ATP + Deamino-NAD+ + Ammonia <=> AMP + Diphosphate + NAD+ (R00189, EC 6.3.1.5). Catalysed by NAD+ synthase: MjAS7_1482.
- D-Mannose 1-phosphate => GDP-mannose. GTP + D-Mannose 1-phosphate <=> Diphosphate + GDP-mannose (R00885, EC 2.7.7.13). Catalysed by mannose-1-phosphate guanylyltransferase: MjAS7_0188.
- Tetrahydrofolate => 5,10-Methylenetetrahydrofolate. 5,10-Methylenetetrahydrofolate + Glycine + H2O <=> Tetrahydrofolate + L-Serine (R00945, EC 2.1.2.1). Catalysed by glycine hydroxymethyltransferase: MjAS7_2765.
- D-Ribose 5-phosphate + D-Glyceraldehyde 3-phosphate + L-Glutamine => Pyridoxal phosphate. D-Ribose 5-phosphate + D-Glyceraldehyde 3-phosphate + L-Glutamine <=> Pyridoxal phosphate + L-Glutamate + 3 H2O + Orthophosphate (R10089, EC 4.3.3.6). Catalysed by pyridoxal 5'-phosphate synthase pdxS subunit: MjAS7_0223; pyridoxal 5'-phosphate synthase pdxT subunit: MjAS7_0224.
- Phylloquinone => Phylloquinol. Phylloquinone + NADH + H+ <=> Phylloquinol + NAD+ (R03816, EC 1.6.5.2). Catalysed by NAD(P)H dehydrogenase (quinone): MjAS7_1128.
- Heme => Heme O. Heme + H2O + trans,trans-Farnesyl diphosphate <=> Heme O + Diphosphate (R07411, EC 2.5.1.141). Catalysed by heme o synthase: MjAS7_0303.
- GTP => 7,8-Dihydroneopterin 3'-triphosphate. GTP + H2O <=> 7,8-Dihydroneopterin 3'-triphosphate + Formate (R00424, EC 3.5.4.16). Catalysed by GTP cyclohydrolase IA: MjAS7_2722.
- 4-Methyl-5-(2-phosphooxyethyl)thiazole + 4-Amino-5-hydroxymethyl-2-methylpyrimidine diphosphate => Thiamin monophosphate. 4-Amino-5-hydroxymethyl-2-methylpyrimidine diphosphate + 4-Methyl-5-(2-phosphooxyethyl)thiazole <=> Diphosphate + Thiamin monophosphate (R03223, EC 2.5.1.3). Catalysed by hydroxymethylpyrimidine kinase / phosphomethylpyrimidine kinase / thiamine-phosphate diphosphorylase: MjAS7_1409; thiamine-phosphate diphosphorylase: MjAS7_1321.
- Menaquinone => Menaquinol. Menaquinone + H+ + NADH <=> Menaquinol + NAD+ (R02964, EC 1.6.5.2). Catalysed by NAD(P)H dehydrogenase (quinone): MjAS7_1128.
- NAD+ => NADP+. ATP + NAD+ <=> ADP + NADP+ (R00104, EC 2.7.1.23). Catalysed by NAD+ kinase: MjAS7_1510, MjAS7_2314.
- 6-Hydroxymethyl-7,8-dihydropterin diphosphate => N-[(7,8-Dihydropterin-6-yl)methyl]-4-(beta-D-ribofuranosyl)aniline 5'-phosphate. 6-Hydroxymethyl-7,8-dihydropterin diphosphate + 4-(beta-D-Ribofuranosyl)aniline 5'-phosphate <=> N-[(7,8-Dihydropterin-6-yl)methyl]-4-(beta-D-ribofuranosyl)aniline 5'-phosphate + Diphosphate (R10339, EC 2.5.1.105). Catalysed by 7,8-dihydropterin-6-yl-methyl-4-(beta-D-ribofuranosyl)aminobenzene 5'-phosphate synthase: MjAS7_2262.
- Thiamine => 5-(2-Hydroxyethyl)-4-methylthiazole + 4-Amino-5-hydroxymethyl-2-methylpyrimidine. Thiamine + H2O <=> 4-Amino-5-hydroxymethyl-2-methylpyrimidine + 5-(2-Hydroxyethyl)-4-methylthiazole + H+ (R02133, EC 3.5.99.2). Catalysed by thiaminase (transcriptional activator TenA): MjAS7_2411.
- 4-Amino-5-hydroxymethyl-2-methylpyrimidine => 4-Amino-2-methyl-5-(phosphooxymethyl)pyrimidine. ATP + 4-Amino-5-hydroxymethyl-2-methylpyrimidine <=> ADP + 4-Amino-2-methyl-5-(phosphooxymethyl)pyrimidine (R03471, EC 2.7.1.49). Catalysed by hydroxymethylpyrimidine kinase / phosphomethylpyrimidine kinase / thiamine-phosphate diphosphorylase: MjAS7_1409.
- Enzyme N6-(dihydrolipoyl)lysine <=> Enzyme N6-(lipoyl)lysine. Enzyme N6-(dihydrolipoyl)lysine + NAD+ <=> Enzyme N6-(lipoyl)lysine + NADH + H+ (R07618, EC 1.8.1.4). Catalysed by dihydrolipoyl dehydrogenase: MjAS7_0271, MjAS7_0310, MjAS7_2082, MjAS7_2649.
- L-Methionine => S-Adenosyl-L-methionine. Orthophosphate + Diphosphate + S-Adenosyl-L-methionine <=> ATP + L-Methionine + H2O (R00177, EC 2.5.1.6). Catalysed by S-adenosylmethionine synthetase: MjAS7_0817.
- Nicotinate => Nicotinate D-ribonucleotide. Nicotinate D-ribonucleotide + Diphosphate + ADP + Orthophosphate <=> Nicotinate + 5-Phospho-alpha-D-ribose 1-diphosphate + ATP + H2O + H+ (R01724, EC 6.3.4.21). Catalysed by nicotinate phosphoribosyltransferase: MjAS7_2734.
- Cob(I)alamin => Cobamide coenzyme. ATP + Cob(I)alamin <=> Triphosphate + Cobamide coenzyme (R01492, EC 2.5.1.17). Catalysed by cob(I)alamin adenosyltransferase: MjAS7_0239, MjAS7_2703.
- Reduced FMN => Dimethylbenzimidazole. Reduced FMN + Oxygen <=> Dimethylbenzimidazole + D-Erythrose 4-phosphate + H2O (R09083, EC 1.13.11.79). Catalysed by 5,6-dimethylbenzimidazole synthase: MjAS7_2245.
- Octanoic acid => [Lipoyl-carrier protein E2]-N6-octanoyl-L-lysine. ATP + Octanoic acid + Lipoyl-carrier protein E2 <=> [Lipoyl-carrier protein E2]-N6-octanoyl-L-lysine + AMP + Diphosphate (R12429, EC 6.3.1.20). Catalysed by lipoate---protein ligase: MjAS7_2574, MjAS7_2603, MjAS7_2658.

Modules complete in this genome:
- Adenine ribonucleotide biosynthesis, IMP => ADP,ATP (M00049)
- Pyrimidine ribonucleotide biosynthesis, UMP => UDP/UTP,CDP/CTP (M00052)
- Molybdenum cofactor biosynthesis, GTP => molybdenum cofactor (M00880)
- Pyridoxal phosphate biosynthesis, R5P + glyceraldehyde-3P + glutamine => pyridoxal-P (M00916)
- Thiamine biosynthesis, archaea, AIR (+ NAD+) => TMP/TPP (M00896)
